Pathway: Nitrogen cycle - Pauljensenia hongkongensis
KEGG pathway phon01310
Organism: Pauljensenia hongkongensis (Prokaryotes > Bacteria > Actinomycetota > Pauljensenia)
Derived from the reference map by orthology, which does not show that the pathway is active here.
Only part of this genome's gene assignments is listed here.
Class: Pathway map

Dissimilatory nitrate reduction, nitrate => ammonia (module M00530, partly present)
Step 1: Nitrate => Nitrite. Nitrite + Acceptor + H2O <=> Nitrate + Reduced acceptor (R00798, EC 1.7.99.-). Catalysed by nitrate reductase / nitrite oxidoreductase, alpha subunit: BH719_07670; nitrate reductase / nitrite oxidoreductase, beta subunit: BH719_07675; nitrate reductase gamma subunit: BH719_07685. Alternatively: Nitrate + Hydroquinone <=> Nitrite + Quinone + H2O (R09497, EC 1.7.5.1). Catalysed by nitrate reductase / nitrite oxidoreductase, alpha subunit: BH719_07670; nitrate reductase / nitrite oxidoreductase, beta subunit: BH719_07675; nitrate reductase gamma subunit: BH719_07685.
Step 2: Nitrite => Ammonia. Reaction R00787 or R05712.
